Path2Models BMID000000142599: Cysteine and methionine metabolism
Organism: Gluconacetobacter diazotrophicus (strain ATCC 49037 / DSM 5601 / PAl5)
44 reactions and 55 genes.
The model assigns no subsystems; reactions are grouped by the KEGG pathway of their KEGG reaction, so a group may be only a fragment of its pathway. Arrows are two-way because the pipeline did not curate directions.

1. ATP:L-aspartate 4-phosphotransferase (MNXR861_i), EC 2.7.2.4
   ATP + L-aspartate(1-) <-> 4-phosphonato-L-aspartic acid(2-) + ADP  (intracellular)
   Genes: GDIA_RS00685 [Gdia_0132] or MetaCyc_GJPS_1946_MONOMER

2. L-Aspartate-4-semialdehyde:NADP+ oxidoreductase (phosphorylating) (MNXR832_i), EC 1.2.1.11
   H(+) + 4-phosphonato-L-aspartic acid(2-) + NADPH <-> L-aspartate 4-semialdehyde + NADP(+) + phosphate  (intracellular)
   Genes: GDIA_RS10630 [Gdia_2110] or MetaCyc_GJPS_1430_MONOMER

3. L-Homoserine:NAD+ oxidoreductase (MNXR3044_i), EC 1.1.1.3
   H(+) + NADH(2-) + L-aspartate 4-semialdehyde <-> L-homoserine zwitterion + NAD(+)  (intracellular)
   Genes: GDIA_RS12620 [Gdia_2504]

4. L-homoserine:NADP+ oxidoreductase (MNXR3045_i), EC 1.1.1.3
   H(+) + L-aspartate 4-semialdehyde + NADPH <-> L-homoserine zwitterion + NADP(+)  (intracellular)
   Genes: GDIA_RS12620 [Gdia_2504] or MetaCyc_GJPS_1051_MONOMER

5. Acetyl-CoA:L-homoserine O-acetyltransferase (MNXR3046_i), EC 2.3.1.31
   CoA + O-acetyl-L-homoserine zwitterion <-> acetyl-CoA(4-) + L-homoserine zwitterion  (intracellular)
   Genes: metX [Gdia_3134] or MetaCyc_GJPS_3287_MONOMER

6. acetyl-CoA:L-serine O-acetyltransferase (MNXR4808_i), EC 2.3.1.30
   CoA + O-acetyl-L-serine zwitterion <-> acetyl-CoA(4-) + L-serine  (intracellular)
   Genes: cysE [Gdia_0595] or cysE [Gdia_0860] or MetaCyc_GJPS_2390_MONOMER or MetaCyc_GJPS_2687_MONOMER

7. L-Serine hydro-lyase (MNXR4815_i), EC 4.3.1.17
   2-aminoacrylic acid + H2O <-> L-serine  (intracellular)
   Genes: GDIA_RS11060 [Gdia_2194]

8. L-serine hydro-lyase (adding homocysteine; L-cystathionine-forming) (MNXR1363_i), EC 4.2.1.22
   H2O + L-cystathionine dizwitterion <-> homocysteine zwitterion + L-serine  (intracellular)
   Genes: MetaCyc_GJPS_747_MONOMER or MetaCyc_GJPS_1504_MONOMER or MetaCyc_GJPS_2499_MONOMER

9. O4-succinyl-L-homoserine:hydrogen sulfide S-(3-amino-3-carboxypropyl)transferase (MNXR32404_i), EC 2.5.1.-, 2.5.1.48, 4.2.99.9
   O-succinyl-L-homoserinate(1-) + hydrogen sulfide <-> homocysteine zwitterion + succinate(2-)  (intracellular)
   Genes: metZ [Gdia_1236]

10. 5-Methyltetrahydrofolate:L-homocysteine S-methyltransferase (MNXR3495_i), EC 2.1.1.13, 2.1.1.14
   L-methionine zwitterion + (6S)-5,6,7,8-tetrahydrofolate <-> homocysteine zwitterion + 5-methyltetrahydrofolate(2-)  (intracellular)
   Genes: metH [Gdia_2881] or metE [Gdia_0807] or MetaCyc_GJPS_3562_MONOMER

11. L-cystathionine L-homocysteine-lyase (deaminating; pyruvate-forming) (MNXR1361_i), EC 4.4.1.8
   H2O + L-cystathionine dizwitterion <-> homocysteine zwitterion + NH4(+) + pyruvate  (intracellular)
   Genes: metC [Gdia_0194] or MetaCyc_GJPS_2006_MONOMER

12. 5-Methyltetrahydropteroyltri-L-glutamate:L-homocysteine S-methyltransferase (MNXR7613_i), EC 2.1.1.14
   homocysteine zwitterion + 5-methyltetrahydropteroyltri-L-glutamate(4-) <-> tetrahydropteroyltri-L-glutamate(4-) + L-methionine zwitterion  (intracellular)
   Genes: metE [Gdia_0807] or metH [Gdia_2881] or MetaCyc_GJPS_2613_MONOMER or MetaCyc_GJPS_3562_MONOMER

13. ATP:L-methionine S-adenosyltransferase (MNXR3487_i), EC 2.5.1.6
   H2O + ATP + L-methionine zwitterion <-> diphosphate(3-) + S-adenosyl-L-methionine + phosphate  (intracellular)
   Genes: metK [Gdia_1970] or MetaCyc_GJPS_1281_MONOMER

14. S-adenosyl-L-methionine carboxy-lyase [(5-deoxy-5-adenosyl)(3-aminopropyl)methylsulfonium-forming] (MNXR484_i), EC 4.1.1.50
   H(+) + S-adenosyl-L-methionine <-> CO(2) + S-adenosylmethioninaminium  (intracellular)
   Genes: speD [Gdia_0537] or MetaCyc_GJPS_2360_MONOMER

15. S-adenosylmethioninamine:putrescine 3-aminopropyltransferase (MNXR4892_i), EC 2.5.1.16
   H(+) + spermidine(3+) + 5'-S-methyl-5'-thioadenosine <-> putrescine + S-adenosylmethioninaminium  (intracellular)
   Genes: speE [Gdia_0536] or MetaCyc_GJPS_481_MONOMER or MetaCyc_GJPS_2359_MONOMER

16. S-adenosylmethioninamine:spermidine 3-aminopropyltransferase (MNXR4895_i), EC 2.5.1.16, 2.5.1.22
   H(+) + 5'-S-methyl-5'-thioadenosine + spermine(4+) <-> spermidine(3+) + S-adenosylmethioninaminium  (intracellular)
   Genes: speE [Gdia_0536] or MetaCyc_GJPS_2359_MONOMER

17. S-Adenosyl-L-methionine:DNA (cytosine-5-)-methyltransferase (MNXR59724_i), EC 2.1.1.37
   H(+) + a DNA 5-methylcytosine + S-adenosyl-L-homocysteine <-> DNA-Cytosines + S-adenosyl-L-methionine  (intracellular)
   Genes: Gdia_0979 or GDIA_RS18725 [Gdia_2652] or MetaCyc_GJPS_3421_MONOMER

18. S-Adenosyl-L-methionine:L-homocysteine S-methyltransferase (MNXR2929_i), EC 2.1.1.-, 2.1.1.10
   H(+) + S-adenosyl-L-homocysteine + L-methionine zwitterion <-> homocysteine zwitterion + S-adenosyl-L-methionine  (intracellular)
   Genes: metE [Gdia_0807] or metH [Gdia_2881]

19. S-Adenosyl-L-homocysteine hydrolase (MNXR578_i), EC 3.3.1.1
   S-adenosyl-L-homocysteine + H2O <-> homocysteine zwitterion + adenosine  (intracellular)
   Genes: ahcY [Gdia_2130] or MetaCyc_GJPS_1452_MONOMER

20. Trimethylaminoacetate:L-homosysteine S-methyltransferase (MNXR949_i), EC 2.1.1.5
   homocysteine zwitterion + betaine <-> N,N-dimethylglycine zwitterion + L-methionine zwitterion  (intracellular)
   Genes: metE [Gdia_0807] or metH [Gdia_2881]

21. S-(5-deoxy-D-ribos-5-yl)-L-homocysteine homocysteine-lyase [(4S)-4,5-dihydroxypentan-2,3-dione-forming] (MNXR4623_i), EC 4.4.1.21
   homocysteine zwitterion + (S)-4,5-dihydroxypentane-2,3-dione <-> S-(5-deoxy-D-ribos-5-yl)-L-homocysteine zwitterion  (intracellular)

22. S-Adenosyl-L-homocysteine homocysteinylribohydrolase (MNXR579_i), EC 3.2.2.9
   adenine + S-(5-deoxy-D-ribos-5-yl)-L-homocysteine zwitterion <-> S-adenosyl-L-homocysteine + H2O  (intracellular)

23. O-acetyl-L-homoserine:hydrogen sulfide S-(3-amino-3-carboxypropyl)transferase (MNXR30666_i), EC 2.5.1.49, 4.2.99.10, 4.2.99.8
   O-acetyl-L-homoserine zwitterion + hydrogen sulfide <-> homocysteine zwitterion + acetate  (intracellular)
   Genes: MetaCyc_GJPS_3562_MONOMER

24. O3-acetyl-L-serine:hydrogen-sulfide 2-amino-2-carboxyethyltransferase (MNXR30965_i), EC 2.5.1.47, 2.5.1.49, 2.5.1.65, 4.2.99.8
   acetate + L-cysteine zwitterion <-> O-acetyl-L-serine zwitterion + hydrogen sulfide  (intracellular)
   Genes: GDIA_RS06345 [Gdia_1275] or cysK [Gdia_2177] or MetaCyc_GJPS_747_MONOMER or MetaCyc_GJPS_1504_MONOMER

25. O3-Acetyl-L-serine acetate-lyase (adding hydrogen sulfide) (MNXR1354_i), EC 2.5.1.47, 2.5.1.48
   H(+) + S-sulfo-L-cysteine + acetate <-> trioxidosulfanidosulfate(1-) + O-acetyl-L-serine zwitterion  (intracellular)
   Genes: MetaCyc_GJPS_747_MONOMER or MetaCyc_GJPS_1504_MONOMER

26. 3-Mercaptopyruvate:cyanide sulfurtransferase (MNXR5885_i), EC 2.8.1.2
   pyruvate + trioxidosulfanidosulfate(1-) <-> 3-mercaptopyruvate + HSO(3)(-)  (intracellular)
   Genes: GDIA_RS00990 [Gdia_0193]

27. L-cysteine:2-oxoglutarate aminotransferase (MNXR1357_i), EC 2.6.1.1
   2-oxoglutarate + L-cysteine zwitterion <-> 3-mercaptopyruvate + glutamate(1-)  (intracellular)
   Genes: GDIA_RS16275 [Gdia_3243] or GDIA_RS16280 [Gdia_3244]

28. L-Cysteine:2-oxoglutarate aminotransferase (MNXR30967_i), EC 2.6.1.1, 2.6.1.3
   2-oxoglutarate + L-cysteine zwitterion <-> 3-mercaptopyruvate + L-glutamate  (intracellular)
   Genes: GDIA_RS16275 [Gdia_3243] or GDIA_RS16280 [Gdia_3244]

29. L-cysteate:2-oxoglutarate aminotransferase (MNXR31786_i), EC 2.6.1.1
   2-oxoglutarate + L-cysteate(1-) <-> 3-sulfonatopyruvate(2-) + L-glutamate  (intracellular)
   Genes: GDIA_RS16275 [Gdia_3243] or GDIA_RS16280 [Gdia_3244] or MetaCyc_GJPS_615_MONOMER or MetaCyc_GJPS_3007_MONOMER or MetaCyc_GJPS_3179_MONOMER or MetaCyc_GJPS_3180_MONOMER

30. 3-sulfino-L-alanine:2-oxoglutarate aminotransferase (MNXR54915_i), EC 2.6.1.-, 2.6.1.1
   2-oxoglutarate + 3-sulfino-L-alanine <-> 3-sulfinyl-pyruvate + L-glutamate  (intracellular)
   Genes: GDIA_RS16275 [Gdia_3243] or GDIA_RS16280 [Gdia_3244]

31. L-Cysteine hydrogen-sulfide-lyase (deaminating; pyruvate-forming) (MNXR32753_i), EC 4.1.99.1, 4.4.1.1, 4.4.1.8
   H2O + L-cysteine zwitterion <-> H(+) + NH4(+) + pyruvate + hydrogen sulfide  (intracellular)
   Genes: metC [Gdia_0194]

32. L-Cystine L-Cysteine-lyase (deaminating) (MNXR1351_i), EC 4.4.1.1, 4.4.1.8
   H2O + L-cystine zwitterion <-> NH4(+) + pyruvate + 3-disulfanyl-L-alanine zwitterion  (intracellular)
   Genes: metC [Gdia_0194]

33. L-cystathionine cysteine-lyase (deaminating; 2-oxobutanoate-forming) (MNXR1358_i), EC 4.4.1.1
   H2O + L-cystathionine dizwitterion <-> NH4(+) + 2-oxobutanoate + L-cysteine zwitterion  (intracellular)
   Genes: MetaCyc_GJPS_1504_MONOMER

34. O-Succinyl-L-homoserine succinate-lyase (deaminating; 2-oxobutanoate-forming) (MNXR4845_i), EC 2.5.1.48, 4.2.99.9
   H(+) + H2O + O-succinyl-L-homoserinate(1-) <-> 2 H(+) + NH4(+) + 2-oxobutanoate + succinate(2-)  (intracellular)
   Genes: MetaCyc_GJPS_790_MONOMER

35. O-Succinyl-L-homoserine succinate-lyase (adding cysteine) (MNXR4843_i), EC 2.5.1.48, 4.2.99.9
   H(+) + succinate(2-) + L-cystathionine dizwitterion <-> L-cysteine zwitterion + O-succinyl-L-homoserinate(1-)  (intracellular)
   Genes: MetaCyc_GJPS_790_MONOMER

36. O-Acetyl-L-homoserine succinate-lyase (adding cysteine) (MNXR3488_i), EC 2.5.1.48, 2.5.1.49, 4.2.99.9
   H(+) + acetate + L-cystathionine dizwitterion <-> L-cysteine zwitterion + O-acetyl-L-homoserine zwitterion  (intracellular)
   Genes: MetaCyc_GJPS_790_MONOMER

37. S-methyl-5-thio-D-ribulose-1-phosphate hydro-lyase (MNXR3469_i), EC 4.2.1.109
   H2O + 5-(methylsulfanyl)-2,3-dioxopentyl phosphate(2-) <-> S-methyl-5-thio-D-ribulose 1-phosphate(2-)  (intracellular)
   Genes: GDIA_RS07065 [Gdia_1415] or MetaCyc_GJPS_593_MONOMER

38. 5-Methylthio-5-deoxy-D-ribose-1-phosphate ketol-isomerase (MNXR3650_i), EC 5.3.1.23
   S-methyl-5-thio-alpha-D-ribose 1-phosphate(2-) <-> S-methyl-5-thio-D-ribulose 1-phosphate(2-)  (intracellular)
   Genes: mtnA [Gdia_0451] or MetaCyc_GJPS_2271_MONOMER

39. ATP:S5-methyl-5-thio-D-ribose 1-phosphotransferase (MNXR55736_i), EC 2.7.1.100
   H(+) + S-methyl-5-thio-alpha-D-ribose 1-phosphate(2-) + ADP <-> ATP + 5-S-methyl-5-thio-alpha-D-ribofuranose  (intracellular)
   Genes: mtnK [Gdia_3248] or MetaCyc_GJPS_3176_MONOMER

40. Methylthioadenosine methylthioribohydrolase (MNXR55735_i), EC 3.2.2.16, 3.2.2.9
   adenine + 5-S-methyl-5-thio-alpha-D-ribofuranose <-> 5'-S-methyl-5'-thioadenosine + H2O  (intracellular)

41. S-methyl-5'-thioadenosine:phosphate S-methyl-5-thio-alpha-D-ribosyl-transferase (MNXR3639_i), EC 2.4.2.28
   adenine + S-methyl-5-thio-alpha-D-ribose 1-phosphate(2-) <-> 5'-S-methyl-5'-thioadenosine + phosphate  (intracellular)
   Genes: GDIA_RS01415 [Gdia_0276] or MetaCyc_GJPS_2092_MONOMER

42. 2-hydroxy-5-(methylthio)-3-oxopent-1-enyl phosphate phosphohydrolase (MNXR57244_i), EC 3.1.3.77, 3.1.3.87
   H2O + 5-(methylsulfanyl)-2,3-dioxopentyl phosphate(2-) <-> H(+) + 1,2-dihydroxy-3-keto-5-methylthiopentene + phosphate  (intracellular)
   Genes: mtnC [Gdia_1413] or MetaCyc_GJPS_595_MONOMER

43. 1,2-dihydroxy-5-(methylthio)pent-1-en-3-one:oxygen oxidoreductase (formate-forming) (MNXR57228_i), EC 1.13.11.54
   H(+) + 4-methylthio-2-oxobutanoate + formate <-> dioxygen + 1,2-dihydroxy-3-keto-5-methylthiopentene  (intracellular)
   Genes: GDIA_RS07060 [Gdia_1414]

44. 1,2-dihydroxy-5-(methylthio)pent-1-en-3-one:oxygen oxidoreductase (formate- and CO-forming) (MNXR60401_i), EC 1.13.11.53
   H(+) + dioxygen + 1,2-dihydroxy-3-keto-5-methylthiopentene <-> H(+) + 3-(methylthio)propionate + carbon monoxide(1+) + formate  (intracellular)
   Genes: GDIA_RS07060 [Gdia_1414]